Model Exported from COBRA Toolbox (emilpaulitz/PCM): lipid remodeling, cold stress (part 1 of 2)
Organism: an organism or community that the file does not name
153 reactions and 2 genes.

1. phytyl ester synthase, EC 2.3.1.-
   [FA0706] 16:0-acp [Hexadecanoyl-[acyl-carrier-protein]] [chloroplast] + [GL0201] DG(16:0/16:0) [chloroplastMembrane] -> holo-[acyl-carrier-protein] [chloroplast] + [GL0301] TG(16:0/16:0/16:0) [plastoglobuli]
   Genes: ATShahdara_1G49950 or ATShahdara_3G36000

2. phytyl ester synthase, EC 2.3.1.-
   [FA0706] 16:0-acp [Hexadecanoyl-[acyl-carrier-protein]] [chloroplast] + [GL0201] DG(18:1(9Z)/16:2(7Z,10Z)), prokaryotic [chloroplastMembrane] -> holo-[acyl-carrier-protein] [chloroplast] + [GL0301] TG(16:0_16:2(7Z,10Z)_18:1(9Z)) [plastoglobuli]
   Genes: ATShahdara_1G49950 or ATShahdara_3G36000

3. phytyl ester synthase, EC 2.3.1.-
   [FA0706] 18:1(9Z)-acp [Oleoyl-(acyl-carrier-protein)] [chloroplast] + [GL0201] DG(16:2(7Z,10Z)/16:2(7Z,10Z)) [chloroplastMembrane] -> holo-[acyl-carrier-protein] [chloroplast] + [GL0301] TG(16:2(7Z,10Z)_16:2(7Z,10Z)_18:1(9Z)) [plastoglobuli]
   Genes: ATShahdara_1G49950 or ATShahdara_3G36000

4. phytyl ester synthase, EC 2.3.1.-
   [FA0706] 18:1(9Z)-acp [Oleoyl-(acyl-carrier-protein)] [chloroplast] + [GL0201] DG(16:2(7Z,10Z)/16:3(7Z,10Z,13Z)) [chloroplastMembrane] -> holo-[acyl-carrier-protein] [chloroplast] + [GL0301] TG(16:2(7Z,10Z)_16:3(7Z,10Z,13Z)_18:1(9Z)) [plastoglobuli]
   Genes: ATShahdara_1G49950 or ATShahdara_3G36000

5. phytyl ester synthase, EC 2.3.1.-
   [FA0706] 18:1(9Z)-acp [Oleoyl-(acyl-carrier-protein)] [chloroplast] + [GL0201] DG(18:1(9Z)/16:0), prokaryotic [chloroplastMembrane] -> holo-[acyl-carrier-protein] [chloroplast] + [GL0301] TG(18:1(9Z)/16:0/18:1(9Z)) [plastoglobuli]
   Genes: ATShahdara_1G49950 or ATShahdara_3G36000

6. phytyl ester synthase, EC 2.3.1.-
   [FA0706] 18:1(9Z)-acp [Oleoyl-(acyl-carrier-protein)] [chloroplast] + [GL0201] DG(18:1(9Z)/16:1(7Z)), prokaryotic [chloroplastMembrane] -> holo-[acyl-carrier-protein] [chloroplast] + [GL0301] TG(18:1(9Z)/16:1(7Z)/18:1(9Z)) [plastoglobuli]
   Genes: ATShahdara_1G49950 or ATShahdara_3G36000

7. phytyl ester synthase, EC 2.3.1.-
   [FA0706] 18:1(9Z)-acp [Oleoyl-(acyl-carrier-protein)] [chloroplast] + [GL0201] DG(16:0/18:3(9Z,12Z,15Z)), eukaryotic [chloroplastMembrane] -> holo-[acyl-carrier-protein] [chloroplast] + [GL0301] TG(16:0_18:1(9Z)_18:3(9Z,12Z,15Z)) [plastoglobuli]
   Genes: ATShahdara_1G49950 or ATShahdara_3G36000

8. phytyl ester synthase, EC 2.3.1.-
   [FA0706] 18:1(9Z)-acp [Oleoyl-(acyl-carrier-protein)] [chloroplast] + [GL0201] DG(18:1(9Z)/16:2(7Z,10Z)), prokaryotic [chloroplastMembrane] -> holo-[acyl-carrier-protein] [chloroplast] + [GL0301] TG(18:1(9Z)/16:2(7Z,10Z)/18:1(9Z)) [plastoglobuli]
   Genes: ATShahdara_1G49950 or ATShahdara_3G36000

9. phytyl ester synthase, EC 2.3.1.-
   [FA0706] 18:1(9Z)-acp [Oleoyl-(acyl-carrier-protein)] [chloroplast] + [GL0201] DG(18:2(9Z,12Z)/16:1(7Z)), prokaryotic [chloroplastMembrane] -> holo-[acyl-carrier-protein] [chloroplast] + [GL0301] TG(16:1(7Z)_18:1(9Z)_18:2(9Z,12Z)) [plastoglobuli]
   Genes: ATShahdara_1G49950 or ATShahdara_3G36000

10. phytyl ester synthase, EC 2.3.1.-
   [FA0706] 18:1(9Z)-acp [Oleoyl-(acyl-carrier-protein)] [chloroplast] + [GL0201] DG(18:2(9Z,12Z)/16:2(7Z,10Z)), prokaryotic [chloroplastMembrane] -> holo-[acyl-carrier-protein] [chloroplast] + [GL0301] TG(16:2(7Z,10Z)_18:1(9Z)_18:2(9Z,12Z)) [plastoglobuli]
   Genes: ATShahdara_1G49950 or ATShahdara_3G36000

11. phytyl ester synthase, EC 2.3.1.-
   [FA0706] 18:1(9Z)-acp [Oleoyl-(acyl-carrier-protein)] [chloroplast] + [GL0201] DG(18:2(9Z,12Z)/16:3(7Z,10Z,13Z)), prokaryotic [chloroplastMembrane] -> holo-[acyl-carrier-protein] [chloroplast] + [GL0301] TG(16:3(7Z,10Z,13Z)_18:1(9Z)_18:2(9Z,12Z)) [plastoglobuli]
   Genes: ATShahdara_1G49950 or ATShahdara_3G36000

12. phytyl ester synthase, EC 2.3.1.-
   [FA0706] 18:1(9Z)-acp [Oleoyl-(acyl-carrier-protein)] [chloroplast] + [GL0201] DG(18:3(9Z,12Z,15Z)/16:2(7Z,10Z)), prokaryotic [chloroplastMembrane] -> holo-[acyl-carrier-protein] [chloroplast] + [GL0301] TG(16:2(7Z,10Z)_18:1(9Z)_18:3(9Z,12Z,15Z)) [plastoglobuli]
   Genes: ATShahdara_1G49950 or ATShahdara_3G36000

13. phytyl ester synthase, EC 2.3.1.-
   [FA0706] 16:0-acp [Hexadecanoyl-[acyl-carrier-protein]] [chloroplast] + [GL0201] DG(18:2(9Z,12Z)/16:1(7Z)), prokaryotic [chloroplastMembrane] -> holo-[acyl-carrier-protein] [chloroplast] + [GL0301] TG(16:0_16:1(7Z)_18:2(9Z,12Z)) [plastoglobuli]
   Genes: ATShahdara_1G49950 or ATShahdara_3G36000

14. phytyl ester synthase, EC 2.3.1.-
   [FA0706] 18:1(9Z)-acp [Oleoyl-(acyl-carrier-protein)] [chloroplast] + [GL0201] DG(18:3(9Z,12Z,15Z)/16:3(7Z,10Z,13Z)), prokaryotic [chloroplastMembrane] -> holo-[acyl-carrier-protein] [chloroplast] + [GL0301] TG(18:3(9Z,12Z,15Z)/16:3(7Z,10Z,13Z)/18:1(9Z)) [plastoglobuli]
   Genes: ATShahdara_1G49950 or ATShahdara_3G36000

15. phytyl ester synthase, EC 2.3.1.-
   [FA0706] 18:1(9Z)-acp [Oleoyl-(acyl-carrier-protein)] [chloroplast] + [GL0201] DG(18:1(9Z)_18:2(9Z,12Z)) [chloroplastMembrane] -> holo-[acyl-carrier-protein] [chloroplast] + [GL0301] TG(18:1(9Z)/18:2(9Z,12Z)/18:1(9Z)) [plastoglobuli]
   Genes: ATShahdara_1G49950 or ATShahdara_3G36000

16. phytyl ester synthase, EC 2.3.1.-
   [FA0706] 18:1(9Z)-acp [Oleoyl-(acyl-carrier-protein)] [chloroplast] + [GL0201] DG(18:2(9Z,12Z)_18:3(9Z,12Z,15Z)) [chloroplastMembrane] -> holo-[acyl-carrier-protein] [chloroplast] + [GL0301] TG(18:1(9Z)_18:2(9Z,12Z)_18:3(9Z,12Z,15Z)) [plastoglobuli]
   Genes: ATShahdara_1G49950 or ATShahdara_3G36000

17. phytyl ester synthase, EC 2.3.1.-
   [FA0706] 18:1(9Z)-acp [Oleoyl-(acyl-carrier-protein)] [chloroplast] + [GL0201] DG(18:3(9Z,12Z,15Z)/18:3(9Z,12Z,15Z)) [chloroplastMembrane] -> holo-[acyl-carrier-protein] [chloroplast] + [GL0301] TG(18:3(9Z,12Z,15Z)/18:3(9Z,12Z,15Z)/18:1(9Z)) [plastoglobuli]
   Genes: ATShahdara_1G49950 or ATShahdara_3G36000

18. phytyl ester synthase, EC 2.3.1.-
   [FA0705] CoA 18:2(9Z,12Z) [Linoleoyl-CoA] [chloroplastMembrane] + [GL0201] DG(16:0/16:0) [chloroplastMembrane] -> Coenzyme A [chloroplast] + [GL0301] TG(16:0/16:0/18:2(9Z,12Z)) [plastoglobuli]
   Genes: ATShahdara_1G49950 or ATShahdara_3G36000

19. phytyl ester synthase, EC 2.3.1.-
   [FA0705] CoA 18:2(9Z,12Z) [Linoleoyl-CoA] [chloroplastMembrane] + [GL0201] DG(16:1(7Z)_16:0) [chloroplastMembrane] -> Coenzyme A [chloroplast] + [GL0301] TG(16:0_16:1(7Z)_18:2(9Z,12Z)) [plastoglobuli]
   Genes: ATShahdara_1G49950 or ATShahdara_3G36000

20. phytyl ester synthase, EC 2.3.1.-
   [FA0705] CoA 18:2(9Z,12Z) [Linoleoyl-CoA] [chloroplastMembrane] + [GL0201] DG(16:1(7Z)/16:1(7Z)) [chloroplastMembrane] -> Coenzyme A [chloroplast] + [GL0301] TG(16:1(7Z)_16:1(7Z)_18:2(9Z,12Z)) [plastoglobuli]
   Genes: ATShahdara_1G49950 or ATShahdara_3G36000

21. phytyl ester synthase, EC 2.3.1.-
   [FA0705] CoA 18:2(9Z,12Z) [Linoleoyl-CoA] [chloroplastMembrane] + [GL0201] DG(16:1(7Z)_16:2(7Z,10Z)) [chloroplastMembrane] -> Coenzyme A [chloroplast] + [GL0301] TG(16:1(7Z)_16:2(7Z,10Z)_18:2(9Z,12Z)) [plastoglobuli]
   Genes: ATShahdara_1G49950 or ATShahdara_3G36000

22. phytyl ester synthase, EC 2.3.1.-
   [FA0705] CoA 18:2(9Z,12Z) [Linoleoyl-CoA] [chloroplastMembrane] + [GL0201] DG(16:2(7Z,10Z)/16:2(7Z,10Z)) [chloroplastMembrane] -> Coenzyme A [chloroplast] + [GL0301] TG(16:2(7Z,10Z)_16:2(7Z,10Z)_18:2(9Z,12Z)) [plastoglobuli]
   Genes: ATShahdara_1G49950 or ATShahdara_3G36000

23. phytyl ester synthase, EC 2.3.1.-
   [FA0706] 16:0-acp [Hexadecanoyl-[acyl-carrier-protein]] [chloroplast] + [GL0201] DG(18:2(9Z,12Z)/16:2(7Z,10Z)), prokaryotic [chloroplastMembrane] -> holo-[acyl-carrier-protein] [chloroplast] + [GL0301] TG(18:2(9Z,12Z)/16:2(7Z,10Z)/16:0) [plastoglobuli]
   Genes: ATShahdara_1G49950 or ATShahdara_3G36000

24. phytyl ester synthase, EC 2.3.1.-
   [FA0705] CoA 18:2(9Z,12Z) [Linoleoyl-CoA] [chloroplastMembrane] + [GL0201] DG(16:2(7Z,10Z)/16:3(7Z,10Z,13Z)) [chloroplastMembrane] -> Coenzyme A [chloroplast] + [GL0301] TG(16:2(7Z,10Z)_16:3(7Z,10Z,13Z)_18:2(9Z,12Z)) [plastoglobuli]
   Genes: ATShahdara_1G49950 or ATShahdara_3G36000

25. phytyl ester synthase, EC 2.3.1.-
   [FA0705] CoA 18:2(9Z,12Z) [Linoleoyl-CoA] [chloroplastMembrane] + [GL0201] DG(18:1(9Z)/16:0), prokaryotic [chloroplastMembrane] -> Coenzyme A [chloroplast] + [GL0301] TG(16:0_18:1(9Z)_18:2(9Z,12Z)) [plastoglobuli]
   Genes: ATShahdara_1G49950 or ATShahdara_3G36000

26. phytyl ester synthase, EC 2.3.1.-
   [FA0705] CoA 18:2(9Z,12Z) [Linoleoyl-CoA] [chloroplastMembrane] + [GL0201] DG(18:1(9Z)/16:1(7Z)), prokaryotic [chloroplastMembrane] -> Coenzyme A [chloroplast] + [GL0301] TG(16:1(7Z)_18:1(9Z)_18:2(9Z,12Z)) [plastoglobuli]
   Genes: ATShahdara_1G49950 or ATShahdara_3G36000

27. phytyl ester synthase, EC 2.3.1.-
   [FA0705] CoA 18:2(9Z,12Z) [Linoleoyl-CoA] [chloroplastMembrane] + [GL0201] DG(16:0/18:3(9Z,12Z,15Z)), eukaryotic [chloroplastMembrane] -> Coenzyme A [chloroplast] + [GL0301] TG(16:0_18:2(9Z,12Z)_18:3(9Z,12Z,15Z)) [plastoglobuli]
   Genes: ATShahdara_1G49950 or ATShahdara_3G36000

28. phytyl ester synthase, EC 2.3.1.-
   [FA0705] CoA 18:2(9Z,12Z) [Linoleoyl-CoA] [chloroplastMembrane] + [GL0201] DG(18:1(9Z)/16:2(7Z,10Z)), prokaryotic [chloroplastMembrane] -> Coenzyme A [chloroplast] + [GL0301] TG(16:2(7Z,10Z)_18:1(9Z)_18:2(9Z,12Z)) [plastoglobuli]
   Genes: ATShahdara_1G49950 or ATShahdara_3G36000

29. phytyl ester synthase, EC 2.3.1.-
   [FA0705] CoA 18:2(9Z,12Z) [Linoleoyl-CoA] [chloroplastMembrane] + [GL0201] DG(18:2(9Z,12Z)/16:1(7Z)), prokaryotic [chloroplastMembrane] -> Coenzyme A [chloroplast] + [GL0301] TG(16:1(7Z)_18:2(9Z,12Z)_18:2(9Z,12Z)) [plastoglobuli]
   Genes: ATShahdara_1G49950 or ATShahdara_3G36000

30. phytyl ester synthase, EC 2.3.1.-
   [FA0705] CoA 18:2(9Z,12Z) [Linoleoyl-CoA] [chloroplastMembrane] + [GL0201] DG(18:2(9Z,12Z)/16:2(7Z,10Z)), prokaryotic [chloroplastMembrane] -> Coenzyme A [chloroplast] + [GL0301] TG(16:2(7Z,10Z)_18:2(9Z,12Z)_18:2(9Z,12Z)) [plastoglobuli]
   Genes: ATShahdara_1G49950 or ATShahdara_3G36000

31. phytyl ester synthase, EC 2.3.1.-
   [FA0705] CoA 18:2(9Z,12Z) [Linoleoyl-CoA] [chloroplastMembrane] + [GL0201] DG(18:2(9Z,12Z)/16:3(7Z,10Z,13Z)), prokaryotic [chloroplastMembrane] -> Coenzyme A [chloroplast] + [GL0301] TG(16:3(7Z,10Z,13Z)_18:2(9Z,12Z)_18:2(9Z,12Z)) [plastoglobuli]
   Genes: ATShahdara_1G49950 or ATShahdara_3G36000

32. phytyl ester synthase, EC 2.3.1.-
   [FA0705] CoA 18:2(9Z,12Z) [Linoleoyl-CoA] [chloroplastMembrane] + [GL0201] DG(18:3(9Z,12Z,15Z)/16:2(7Z,10Z)), prokaryotic [chloroplastMembrane] -> Coenzyme A [chloroplast] + [GL0301] TG(16:2(7Z,10Z)_18:2(9Z,12Z)_18:3(9Z,12Z,15Z)) [plastoglobuli]
   Genes: ATShahdara_1G49950 or ATShahdara_3G36000

33. phytyl ester synthase, EC 2.3.1.-
   [FA0705] CoA 18:2(9Z,12Z) [Linoleoyl-CoA] [chloroplastMembrane] + [GL0201] DG(18:3(9Z,12Z,15Z)/16:3(7Z,10Z,13Z)), prokaryotic [chloroplastMembrane] -> Coenzyme A [chloroplast] + [GL0301] TG(16:3(7Z,10Z,13Z)_18:2(9Z,12Z)_18:3(9Z,12Z,15Z)) [plastoglobuli]
   Genes: ATShahdara_1G49950 or ATShahdara_3G36000

34. phytyl ester synthase, EC 2.3.1.-
   [FA0706] 16:0-acp [Hexadecanoyl-[acyl-carrier-protein]] [chloroplast] + [GL0201] DG(18:2(9Z,12Z)/16:3(7Z,10Z,13Z)), prokaryotic [chloroplastMembrane] -> holo-[acyl-carrier-protein] [chloroplast] + [GL0301] TG(18:2(9Z,12Z)/16:3(7Z,10Z,13Z)/16:0) [plastoglobuli]
   Genes: ATShahdara_1G49950 or ATShahdara_3G36000

35. phytyl ester synthase, EC 2.3.1.-
   [FA0705] CoA 18:2(9Z,12Z) [Linoleoyl-CoA] [chloroplastMembrane] + [GL0201] DG(18:1(9Z)_18:2(9Z,12Z)) [chloroplastMembrane] -> Coenzyme A [chloroplast] + [GL0301] TG(18:1(9Z)_18:2(9Z,12Z)_18:2(9Z,12Z)) [plastoglobuli]
   Genes: ATShahdara_1G49950 or ATShahdara_3G36000

36. phytyl ester synthase, EC 2.3.1.-
   [FA0705] CoA 18:2(9Z,12Z) [Linoleoyl-CoA] [chloroplastMembrane] + [GL0201] DG(18:2(9Z,12Z)_18:3(9Z,12Z,15Z)) [chloroplastMembrane] -> Coenzyme A [chloroplast] + [GL0301] TG(18:2(9Z,12Z)_18:2(9Z,12Z)_18:3(9Z,12Z,15Z)) [plastoglobuli]
   Genes: ATShahdara_1G49950 or ATShahdara_3G36000

37. phytyl ester synthase, EC 2.3.1.-
   [FA0705] CoA 18:2(9Z,12Z) [Linoleoyl-CoA] [chloroplastMembrane] + [GL0201] DG(18:3(9Z,12Z,15Z)/18:3(9Z,12Z,15Z)) [chloroplastMembrane] -> Coenzyme A [chloroplast] + [GL0301] TG(18:2(9Z,12Z)_18:3(9Z,12Z,15Z)_18:3(9Z,12Z,15Z)) [plastoglobuli]
   Genes: ATShahdara_1G49950 or ATShahdara_3G36000

38. phytyl ester synthase, EC 2.3.1.-
   [FA0705] CoA 18:3(9Z,12Z,15Z) [Linolenoyl-CoA] [chloroplastMembrane] + [GL0201] DG(16:0/16:0) [chloroplastMembrane] -> Coenzyme A [chloroplast] + [GL0301] TG(16:0_16:0_18:3(9Z,12Z,15Z)) [plastoglobuli]
   Genes: ATShahdara_1G49950 or ATShahdara_3G36000

39. phytyl ester synthase, EC 2.3.1.-
   [FA0705] CoA 18:3(9Z,12Z,15Z) [Linolenoyl-CoA] [chloroplastMembrane] + [GL0201] DG(16:1(7Z)_16:0) [chloroplastMembrane] -> Coenzyme A [chloroplast] + [GL0301] TG(16:0_16:1(7Z)_18:3(9Z,12Z,15Z)) [plastoglobuli]
   Genes: ATShahdara_1G49950 or ATShahdara_3G36000

40. phytyl ester synthase, EC 2.3.1.-
   [FA0705] CoA 18:3(9Z,12Z,15Z) [Linolenoyl-CoA] [chloroplastMembrane] + [GL0201] DG(16:1(7Z)/16:1(7Z)) [chloroplastMembrane] -> Coenzyme A [chloroplast] + [GL0301] TG(16:1(7Z)/16:1(7Z)/18:3(9Z,12Z,15Z)) [plastoglobuli]
   Genes: ATShahdara_1G49950 or ATShahdara_3G36000

41. phytyl ester synthase, EC 2.3.1.-
   [FA0705] CoA 18:3(9Z,12Z,15Z) [Linolenoyl-CoA] [chloroplastMembrane] + [GL0201] DG(16:1(7Z)_16:2(7Z,10Z)) [chloroplastMembrane] -> Coenzyme A [chloroplast] + [GL0301] TG(16:1(7Z)_16:2(7Z,10Z)_18:3(9Z,12Z,15Z)) [plastoglobuli]
   Genes: ATShahdara_1G49950 or ATShahdara_3G36000

42. phytyl ester synthase, EC 2.3.1.-
   [FA0705] CoA 18:3(9Z,12Z,15Z) [Linolenoyl-CoA] [chloroplastMembrane] + [GL0201] DG(16:2(7Z,10Z)/16:2(7Z,10Z)) [chloroplastMembrane] -> Coenzyme A [chloroplast] + [GL0301] TG(16:2(7Z,10Z)_16:2(7Z,10Z)_18:3(9Z,12Z,15Z)) [plastoglobuli]
   Genes: ATShahdara_1G49950 or ATShahdara_3G36000

43. phytyl ester synthase, EC 2.3.1.-
   [FA0705] CoA 18:3(9Z,12Z,15Z) [Linolenoyl-CoA] [chloroplastMembrane] + [GL0201] DG(16:2(7Z,10Z)/16:3(7Z,10Z,13Z)) [chloroplastMembrane] -> Coenzyme A [chloroplast] + [GL0301] TG(16:2(7Z,10Z)_16:3(7Z,10Z,13Z)_18:3(9Z,12Z,15Z)) [plastoglobuli]
   Genes: ATShahdara_1G49950 or ATShahdara_3G36000

44. phytyl ester synthase, EC 2.3.1.-
   [FA0706] 16:0-acp [Hexadecanoyl-[acyl-carrier-protein]] [chloroplast] + [GL0201] DG(18:3(9Z,12Z,15Z)/16:2(7Z,10Z)), prokaryotic [chloroplastMembrane] -> holo-[acyl-carrier-protein] [chloroplast] + [GL0301] TG(16:0_16:2(7Z,10Z)_18:3(9Z,12Z,15Z)) [plastoglobuli]
   Genes: ATShahdara_1G49950 or ATShahdara_3G36000

45. phytyl ester synthase, EC 2.3.1.-
   [FA0705] CoA 18:3(9Z,12Z,15Z) [Linolenoyl-CoA] [chloroplastMembrane] + [GL0201] DG(18:1(9Z)/16:0), prokaryotic [chloroplastMembrane] -> Coenzyme A [chloroplast] + [GL0301] TG(16:0_18:1(9Z)_18:3(9Z,12Z,15Z)) [plastoglobuli]
   Genes: ATShahdara_1G49950 or ATShahdara_3G36000

46. phytyl ester synthase, EC 2.3.1.-
   [FA0705] CoA 18:3(9Z,12Z,15Z) [Linolenoyl-CoA] [chloroplastMembrane] + [GL0201] DG(18:1(9Z)/16:1(7Z)), prokaryotic [chloroplastMembrane] -> Coenzyme A [chloroplast] + [GL0301] TG(18:1(9Z)/16:1(7Z)/18:3(9Z,12Z,15Z)) [plastoglobuli]
   Genes: ATShahdara_1G49950 or ATShahdara_3G36000

47. phytyl ester synthase, EC 2.3.1.-
   [FA0705] CoA 18:3(9Z,12Z,15Z) [Linolenoyl-CoA] [chloroplastMembrane] + [GL0201] DG(16:0/18:3(9Z,12Z,15Z)), eukaryotic [chloroplastMembrane] -> Coenzyme A [chloroplast] + [GL0301] TG(16:0_18:3(9Z,12Z,15Z)_18:3(9Z,12Z,15Z)) [plastoglobuli]
   Genes: ATShahdara_1G49950 or ATShahdara_3G36000

48. phytyl ester synthase, EC 2.3.1.-
   [FA0705] CoA 18:3(9Z,12Z,15Z) [Linolenoyl-CoA] [chloroplastMembrane] + [GL0201] DG(18:1(9Z)/16:2(7Z,10Z)), prokaryotic [chloroplastMembrane] -> Coenzyme A [chloroplast] + [GL0301] TG(16:2(7Z,10Z)_18:1(9Z)_18:3(9Z,12Z,15Z)) [plastoglobuli]
   Genes: ATShahdara_1G49950 or ATShahdara_3G36000

49. phytyl ester synthase, EC 2.3.1.-
   [FA0705] CoA 18:3(9Z,12Z,15Z) [Linolenoyl-CoA] [chloroplastMembrane] + [GL0201] DG(18:2(9Z,12Z)/16:1(7Z)), prokaryotic [chloroplastMembrane] -> Coenzyme A [chloroplast] + [GL0301] TG(16:1(7Z)_18:2(9Z,12Z)_18:3(9Z,12Z,15Z)) [plastoglobuli]
   Genes: ATShahdara_1G49950 or ATShahdara_3G36000

50. phytyl ester synthase, EC 2.3.1.-
   [FA0705] CoA 18:3(9Z,12Z,15Z) [Linolenoyl-CoA] [chloroplastMembrane] + [GL0201] DG(18:2(9Z,12Z)/16:2(7Z,10Z)), prokaryotic [chloroplastMembrane] -> Coenzyme A [chloroplast] + [GL0301] TG(16:2(7Z,10Z)_18:2(9Z,12Z)_18:3(9Z,12Z,15Z)) [plastoglobuli]
   Genes: ATShahdara_1G49950 or ATShahdara_3G36000

51. phytyl ester synthase, EC 2.3.1.-
   [FA0705] CoA 18:3(9Z,12Z,15Z) [Linolenoyl-CoA] [chloroplastMembrane] + [GL0201] DG(18:2(9Z,12Z)/16:3(7Z,10Z,13Z)), prokaryotic [chloroplastMembrane] -> Coenzyme A [chloroplast] + [GL0301] TG(16:3(7Z,10Z,13Z)_18:2(9Z,12Z)_18:3(9Z,12Z,15Z)) [plastoglobuli]
   Genes: ATShahdara_1G49950 or ATShahdara_3G36000

52. phytyl ester synthase, EC 2.3.1.-
   [FA0705] CoA 18:3(9Z,12Z,15Z) [Linolenoyl-CoA] [chloroplastMembrane] + [GL0201] DG(18:3(9Z,12Z,15Z)/16:2(7Z,10Z)), prokaryotic [chloroplastMembrane] -> Coenzyme A [chloroplast] + [GL0301] TG(16:2(7Z,10Z)_18:3(9Z,12Z,15Z)_18:3(9Z,12Z,15Z)) [plastoglobuli]
   Genes: ATShahdara_1G49950 or ATShahdara_3G36000

53. phytyl ester synthase, EC 2.3.1.-
   [FA0705] CoA 18:3(9Z,12Z,15Z) [Linolenoyl-CoA] [chloroplastMembrane] + [GL0201] DG(18:3(9Z,12Z,15Z)/16:3(7Z,10Z,13Z)), prokaryotic [chloroplastMembrane] -> Coenzyme A [chloroplast] + [GL0301] TG(16:3(7Z,10Z,13Z)_18:3(9Z,12Z,15Z)_18:3(9Z,12Z,15Z)) [plastoglobuli]
   Genes: ATShahdara_1G49950 or ATShahdara_3G36000

54. phytyl ester synthase, EC 2.3.1.-
   [FA0705] CoA 18:3(9Z,12Z,15Z) [Linolenoyl-CoA] [chloroplastMembrane] + [GL0201] DG(18:1(9Z)_18:2(9Z,12Z)) [chloroplastMembrane] -> Coenzyme A [chloroplast] + [GL0301] TG(18:1(9Z)_18:2(9Z,12Z)_18:3(9Z,12Z,15Z)) [plastoglobuli]
   Genes: ATShahdara_1G49950 or ATShahdara_3G36000

55. phytyl ester synthase, EC 2.3.1.-
   [FA0706] 16:0-acp [Hexadecanoyl-[acyl-carrier-protein]] [chloroplast] + [GL0201] DG(18:3(9Z,12Z,15Z)/16:3(7Z,10Z,13Z)), prokaryotic [chloroplastMembrane] -> holo-[acyl-carrier-protein] [chloroplast] + [GL0301] TG(16:0_16:3(7Z,10Z,13Z)_18:3(9Z,12Z,15Z)) [plastoglobuli]
   Genes: ATShahdara_1G49950 or ATShahdara_3G36000

56. phytyl ester synthase, EC 2.3.1.-
   [FA0705] CoA 18:3(9Z,12Z,15Z) [Linolenoyl-CoA] [chloroplastMembrane] + [GL0201] DG(18:2(9Z,12Z)_18:3(9Z,12Z,15Z)) [chloroplastMembrane] -> Coenzyme A [chloroplast] + [GL0301] TG(18:2(9Z,12Z)_18:3(9Z,12Z,15Z)_18:3(9Z,12Z,15Z)) [plastoglobuli]
   Genes: ATShahdara_1G49950 or ATShahdara_3G36000

57. phytyl ester synthase, EC 2.3.1.-
   [FA0705] CoA 18:3(9Z,12Z,15Z) [Linolenoyl-CoA] [chloroplastMembrane] + [GL0201] DG(18:3(9Z,12Z,15Z)/18:3(9Z,12Z,15Z)) [chloroplastMembrane] -> Coenzyme A [chloroplast] + [GL0301] TG(18:3(9Z,12Z,15Z)/18:3(9Z,12Z,15Z)/18:3(9Z,12Z,15Z)) [plastoglobuli]
   Genes: ATShahdara_1G49950 or ATShahdara_3G36000

58. phytyl ester synthase, EC 2.3.1.-
   [FA0706] 16:0-acp [Hexadecanoyl-[acyl-carrier-protein]] [chloroplast] + [GL0201] DG(18:1(9Z)_18:2(9Z,12Z)) [chloroplastMembrane] -> holo-[acyl-carrier-protein] [chloroplast] + [GL0301] TG(16:0_18:1(9Z)_18:2(9Z,12Z)) [plastoglobuli]
   Genes: ATShahdara_1G49950 or ATShahdara_3G36000

59. phytyl ester synthase, EC 2.3.1.-
   [FA0706] 16:0-acp [Hexadecanoyl-[acyl-carrier-protein]] [chloroplast] + [GL0201] DG(18:2(9Z,12Z)_18:3(9Z,12Z,15Z)) [chloroplastMembrane] -> holo-[acyl-carrier-protein] [chloroplast] + [GL0301] TG(16:0_18:2(9Z,12Z)_18:3(9Z,12Z,15Z)) [plastoglobuli]
   Genes: ATShahdara_1G49950 or ATShahdara_3G36000

60. phytyl ester synthase, EC 2.3.1.-
   [FA0706] 16:0-acp [Hexadecanoyl-[acyl-carrier-protein]] [chloroplast] + [GL0201] DG(18:3(9Z,12Z,15Z)/18:3(9Z,12Z,15Z)) [chloroplastMembrane] -> holo-[acyl-carrier-protein] [chloroplast] + [GL0301] TG(16:0_18:3(9Z,12Z,15Z)_18:3(9Z,12Z,15Z)) [plastoglobuli]
   Genes: ATShahdara_1G49950 or ATShahdara_3G36000

61. phytyl ester synthase, EC 2.3.1.-
   [FA0706] 16:0-acp [Hexadecanoyl-[acyl-carrier-protein]] [chloroplast] + [GL0201] DG(16:1(7Z)_16:0) [chloroplastMembrane] -> holo-[acyl-carrier-protein] [chloroplast] + [GL0301] TG(16:0_16:0_16:1(7Z)) [plastoglobuli]
   Genes: ATShahdara_1G49950 or ATShahdara_3G36000

62. phytyl ester synthase, EC 2.3.1.-
   [FA0705] CoA 16:1(7Z) [cis-hexadec-7-enoyl-CoA] [chloroplastMembrane] + [GL0201] DG(16:0/16:0) [chloroplastMembrane] -> Coenzyme A [chloroplast] + [GL0301] TG(16:0_16:0_16:1(7Z)) [plastoglobuli]
   Genes: ATShahdara_1G49950 or ATShahdara_3G36000

63. phytyl ester synthase, EC 2.3.1.-
   [FA0705] CoA 16:1(7Z) [cis-hexadec-7-enoyl-CoA] [chloroplastMembrane] + [GL0201] DG(16:1(7Z)_16:0) [chloroplastMembrane] -> Coenzyme A [chloroplast] + [GL0301] TG(16:0_16:1(7Z)_16:1(7Z)) [plastoglobuli]
   Genes: ATShahdara_1G49950 or ATShahdara_3G36000

64. phytyl ester synthase, EC 2.3.1.-
   [FA0705] CoA 16:1(7Z) [cis-hexadec-7-enoyl-CoA] [chloroplastMembrane] + [GL0201] DG(16:1(7Z)/16:1(7Z)) [chloroplastMembrane] -> Coenzyme A [chloroplast] + [GL0301] TG(16:1(7Z)/16:1(7Z)/16:1(7Z)) [plastoglobuli]
   Genes: ATShahdara_1G49950 or ATShahdara_3G36000

65. phytyl ester synthase, EC 2.3.1.-
   [FA0705] CoA 16:1(7Z) [cis-hexadec-7-enoyl-CoA] [chloroplastMembrane] + [GL0201] DG(16:1(7Z)_16:2(7Z,10Z)) [chloroplastMembrane] -> Coenzyme A [chloroplast] + [GL0301] TG(16:1(7Z)_16:1(7Z)_16:2(7Z,10Z)) [plastoglobuli]
   Genes: ATShahdara_1G49950 or ATShahdara_3G36000

66. phytyl ester synthase, EC 2.3.1.-
   [FA0705] CoA 16:1(7Z) [cis-hexadec-7-enoyl-CoA] [chloroplastMembrane] + [GL0201] DG(16:2(7Z,10Z)/16:2(7Z,10Z)) [chloroplastMembrane] -> Coenzyme A [chloroplast] + [GL0301] TG(16:1(7Z)_16:2(7Z,10Z)_16:2(7Z,10Z)) [plastoglobuli]
   Genes: ATShahdara_1G49950 or ATShahdara_3G36000

67. phytyl ester synthase, EC 2.3.1.-
   [FA0705] CoA 16:1(7Z) [cis-hexadec-7-enoyl-CoA] [chloroplastMembrane] + [GL0201] DG(16:2(7Z,10Z)/16:3(7Z,10Z,13Z)) [chloroplastMembrane] -> Coenzyme A [chloroplast] + [GL0301] TG(16:1(7Z)_16:2(7Z,10Z)_16:3(7Z,10Z,13Z)) [plastoglobuli]
   Genes: ATShahdara_1G49950 or ATShahdara_3G36000

68. phytyl ester synthase, EC 2.3.1.-
   [FA0705] CoA 16:1(7Z) [cis-hexadec-7-enoyl-CoA] [chloroplastMembrane] + [GL0201] DG(18:1(9Z)/16:0), prokaryotic [chloroplastMembrane] -> Coenzyme A [chloroplast] + [GL0301] TG(16:0_16:1(7Z)_18:1(9Z)) [plastoglobuli]
   Genes: ATShahdara_1G49950 or ATShahdara_3G36000

69. phytyl ester synthase, EC 2.3.1.-
   [FA0705] CoA 16:1(7Z) [cis-hexadec-7-enoyl-CoA] [chloroplastMembrane] + [GL0201] DG(18:1(9Z)/16:1(7Z)), prokaryotic [chloroplastMembrane] -> Coenzyme A [chloroplast] + [GL0301] TG(16:1(7Z)_16:1(7Z)_18:1(9Z)) [plastoglobuli]
   Genes: ATShahdara_1G49950 or ATShahdara_3G36000

70. phytyl ester synthase, EC 2.3.1.-
   [FA0705] CoA 16:1(7Z) [cis-hexadec-7-enoyl-CoA] [chloroplastMembrane] + [GL0201] DG(16:0/18:3(9Z,12Z,15Z)), eukaryotic [chloroplastMembrane] -> Coenzyme A [chloroplast] + [GL0301] TG(16:0_16:1(7Z)_18:3(9Z,12Z,15Z)) [plastoglobuli]
   Genes: ATShahdara_1G49950 or ATShahdara_3G36000

71. phytyl ester synthase, EC 2.3.1.-
   [FA0705] CoA 16:1(7Z) [cis-hexadec-7-enoyl-CoA] [chloroplastMembrane] + [GL0201] DG(18:1(9Z)/16:2(7Z,10Z)), prokaryotic [chloroplastMembrane] -> Coenzyme A [chloroplast] + [GL0301] TG(16:1(7Z)_16:2(7Z,10Z)_18:1(9Z)) [plastoglobuli]
   Genes: ATShahdara_1G49950 or ATShahdara_3G36000

72. phytyl ester synthase, EC 2.3.1.-
   [FA0706] 16:0-acp [Hexadecanoyl-[acyl-carrier-protein]] [chloroplast] + [GL0201] DG(16:1(7Z)/16:1(7Z)) [chloroplastMembrane] -> holo-[acyl-carrier-protein] [chloroplast] + [GL0301] TG(16:0_16:1(7Z)_16:1(7Z)) [plastoglobuli]
   Genes: ATShahdara_1G49950 or ATShahdara_3G36000

73. phytyl ester synthase, EC 2.3.1.-
   [FA0705] CoA 16:1(7Z) [cis-hexadec-7-enoyl-CoA] [chloroplastMembrane] + [GL0201] DG(18:2(9Z,12Z)/16:1(7Z)), prokaryotic [chloroplastMembrane] -> Coenzyme A [chloroplast] + [GL0301] TG(16:1(7Z)_16:1(7Z)_18:2(9Z,12Z)) [plastoglobuli]
   Genes: ATShahdara_1G49950 or ATShahdara_3G36000

74. phytyl ester synthase, EC 2.3.1.-
   [FA0705] CoA 16:1(7Z) [cis-hexadec-7-enoyl-CoA] [chloroplastMembrane] + [GL0201] DG(18:2(9Z,12Z)/16:2(7Z,10Z)), prokaryotic [chloroplastMembrane] -> Coenzyme A [chloroplast] + [GL0301] TG(16:1(7Z)_16:2(7Z,10Z)_18:2(9Z,12Z)) [plastoglobuli]
   Genes: ATShahdara_1G49950 or ATShahdara_3G36000

75. phytyl ester synthase, EC 2.3.1.-
   [FA0705] CoA 16:1(7Z) [cis-hexadec-7-enoyl-CoA] [chloroplastMembrane] + [GL0201] DG(18:2(9Z,12Z)/16:3(7Z,10Z,13Z)), prokaryotic [chloroplastMembrane] -> Coenzyme A [chloroplast] + [GL0301] TG(16:1(7Z)_16:3(7Z,10Z,13Z)_18:2(9Z,12Z)) [plastoglobuli]
   Genes: ATShahdara_1G49950 or ATShahdara_3G36000

76. phytyl ester synthase, EC 2.3.1.-
   [FA0705] CoA 16:1(7Z) [cis-hexadec-7-enoyl-CoA] [chloroplastMembrane] + [GL0201] DG(18:3(9Z,12Z,15Z)/16:2(7Z,10Z)), prokaryotic [chloroplastMembrane] -> Coenzyme A [chloroplast] + [GL0301] TG(16:1(7Z)_16:2(7Z,10Z)_18:3(9Z,12Z,15Z)) [plastoglobuli]
   Genes: ATShahdara_1G49950 or ATShahdara_3G36000

77. phytyl ester synthase, EC 2.3.1.-
   [FA0705] CoA 16:1(7Z) [cis-hexadec-7-enoyl-CoA] [chloroplastMembrane] + [GL0201] DG(18:3(9Z,12Z,15Z)/16:3(7Z,10Z,13Z)), prokaryotic [chloroplastMembrane] -> Coenzyme A [chloroplast] + [GL0301] TG(18:3(9Z,12Z,15Z)/16:3(7Z,10Z,13Z)/16:1(7Z)) [plastoglobuli]
   Genes: ATShahdara_1G49950 or ATShahdara_3G36000

78. phytyl ester synthase, EC 2.3.1.-
   [FA0705] CoA 16:1(7Z) [cis-hexadec-7-enoyl-CoA] [chloroplastMembrane] + [GL0201] DG(18:1(9Z)_18:2(9Z,12Z)) [chloroplastMembrane] -> Coenzyme A [chloroplast] + [GL0301] TG(16:1(7Z)_18:1(9Z)_18:2(9Z,12Z)) [plastoglobuli]
   Genes: ATShahdara_1G49950 or ATShahdara_3G36000